160.25 (emmamglass/PATHGENN), a genome-scale metabolic model of Treponema pallidum: subsystems with one or two reactions
The model file names no subsystems; reactions are grouped by the subsystem or pathway that their identifiers have in BiGG, VMH, KEGG or MetaCyc, so a group may be only a fragment of its pathway.
The model names genes by KEGG entries, such as tpl:TPCCA_0812. These are probably homologs, not this organism's own genes.

Fatty acid biosynthesis
1. Acyl-Coenzyme A Ligase, EC 6.2.1.3
   CoA + Palmitate + ATP → PPi + AMP + Palmitoyl-CoA + H+  (cytosol)
   Genes: tpl:TPCCA_0812 or tpa:TP_0145

molybdenum cofactor biosynthesis
1. Adenylyl-Molybdopterin:Molybdate Molybdate Transferase (Amp-Forming), EC 2.10.1.1
   Molybdate + 5'-O-{[({[(5aR,8R,9aR)-2-amino-4-oxo-6-sulfanyl-7-sulfido-3,5,5a,8,9a,10-hexahydro-4H-pyrano[3,2-g]pteridin-8-yl]methoxy}phosphinato)oxy]phosphinato}adenosine + H+ ⇌ Mo-molybdopterin + H2O + AMP  (cytosol)
   Genes: iva:Isova_2221 or aai:AARI_04680

Carbon fixation pathways in prokaryotes
1. Nadh-Dependent Fumarate Reductase, EC 1.3.1.6
   NAD + Succinate ⇌ NADH + Fumarate + H+  (cytosol)
   Genes: aae:aq_835

Biotin metabolism
1. Biotin:CoA ligase (AMP-forming), EC 6.2.1.11, 6.3.4.10, 6.3.4.11
   BIOT + ATP → Biotinyl-5-AMP + PPi  (cytosol)
   Genes: dga:DEGR_01000 or tpu:TPADAL_0357
2. Biotinyl-5'-AMP:apo-[carboxylase] ligase (AMP-forming), EC 6.3.4.10, 6.3.4.11, 6.3.4.15
   Apo-[carboxylase] + Biotinyl-5-AMP ⇌ Holo-[carboxylase] + AMP + 2 H+  (cytosol)
   Genes: dga:DEGR_01000 or tpu:TPADAL_0357

D-Alanine metabolism
1. ALAR, EC 5.1.1.1
   L-Alanine ⇌ D-Alanine  (cytosol)
   Genes: tpw:TPANIC_0681
2. ALAALAr, EC 6.3.2.4
   2 D-Alanine + ATP → Ala-Ala + ADP + Phosphate + H+  (cytosol)
   Genes: tpa:TP_0670 or gme:Gmet_0415

Nitrogen metabolism
1. reduced ferredoxin:dinitrogen oxidoreductase (ATP-hydrolysing), EC 1.18.6.1
   N2 + 8 Reducedferredoxin + 16 H2O + 16 ATP ⇌ 8 Oxidizedferredoxin + H2 + 16 ADP + 16 Phosphate + 2 NH3 + 6 H+  (cytosol)
   Genes: mzi:HWN40_01995
2. ATP:carbamate phosphotransferase, EC 2.7.2.2
   Carbamate + ATP ⇌ ADP + Carbamoylphosphate  (cytosol)
   Genes: haxi:HAALTHF_04080n or ctc:CTC_01706

Chloroalkane and chloroalkene degradation
1. Reduced Ferredoxin:Acetylene Oxidoreductase (Atp-Hydrolysing), EC 1.18.6.1
   Ethyne + H2O + ATP + H+ + Reducedferredoxin ⇌ Ethylene + ADP + Phosphate + Oxidizedferredoxin  (cytosol)
   Genes: mzi:HWN40_01995
2. cis-3-Chloro-2-propene-1-ol:NAD+ oxidoreductase, EC 1.1.1.1
   cis-3-Chloro-2-propene-1-ol + NAD ⇌ cis-3-Chloroallyl aldehyde + NADH + H+  (cytosol)
   Genes: calo:Cal7507_3911

Limonene and pinene degradation
1. 4-isopropenyl-7-methyloxepan-2-one lactonohydrolase, EC 3.1.1.83
   (4S,7R)-4-Isopropenyl-7-methyl-2-oxo-oxepanone + H2O → (3S)-6-Hydroxy-3-isopropenyl-heptanoate + H+  (cytosol)
   Genes: tpw:TPANIC_0935

Caprolactam degradation
1. epsilon-Caprolactone lactonohydrolase, EC 3.1.1.-, 3.1.1.17
   2-Oxepanone + H2O → 6-Hydroxyhexanoate + H+  (cytosol)
   Genes: tpw:TPANIC_0935

Pentose and glucuronate interconversions
1. Xylulokinase, EC 2.7.1.17
   D-Lyxulose + ATP ⇌ D-Xylulose5-phosphate + ADP + H+  (cytosol)
   Genes: scd:Spica_0274
2. UTP:alpha-D-glucose-1-phosphate uridylyltransferase, EC 2.7.7.9
   UTP + Glucose-1-phosphate → PPi + UDP-glucose  (cytosol)

beta-Alanine metabolism
1. Malonyl-CoA Decarboxylase, EC 4.1.1.9
   Malonyl-CoA + H+ → Acetyl-CoA + CO2  (cytosol)
   Genes: sme:SMa0151

Biosynthesis of vancomycin group antibiotics
1. rxn04482
   (S)-4-Hydroxymandelate + FMN ⇌ FMNH2 + 4-Hydroxybenzoylformate  (cytosol)
   Genes: dgg:DGI_1415

pyruvate fermentation to acetate and lactate I
1. Pyruvate Dehydrogenase, EC 1.2.1.-, 1.2.1.M10, 1.2.4.1
   NAD + CoA + Pyruvate ⇌ NADH + CO2 + Acetyl-CoA  (cytosol)
   Genes: dsh:Dshi_0536

Aminoacyl-tRNA biosynthesis
1. Glu-Trna(Gln):L-Glutamine Amido-Ligase(Adp-Forming), EC 6.3.5.7
   Glu-tRNA(Gln) + H2O + ATP + L-Glutamine ⇌ Gln-tRNA(Gln) + ADP + Phosphate + L-Glutamate + H+  (cytosol)
   Genes: tpa:TP_1021 or tpa:TP_1020 or tpa:TP_1019
2. Asp-tRNA(Asn):L-glutamine amido-ligase (ADP-forming), EC 6.3.5.6
   Asn-tRNA(Asn) + ADP + Phosphate + L-Glutamate + 2 H+ ⇌ Asp-tRNA(Asn) + H2O + ATP + L-Glutamine  (cytosol)
   Genes: tpa:TP_1021 or tpa:TP_1020 or tpa:TP_1019

Carbon fixation in photosynthetic organisms
1. Transketolase, Putative, EC 2.2.1.1
   D-fructose-6-phosphate + Glyceraldehyde3-phosphate ⇌ D-Xylulose5-phosphate + D-Erythrose4-phosphate  (cytosol)
   Genes: tpo:TPAMA_0560
2. Sedoheptulose 1,7-Bisphosphate D-Glyceraldehyde-3-Phosphate-Lyase, EC 4.1.2.-, 4.1.2.13
   Glycerone-phosphate + D-Erythrose4-phosphate ⇌ Sedoheptulose 1,7-bisphosphate  (cytosol)
   Genes: tpa:TP_0662

Sphingolipid metabolism
1. Sulfatide sulfohydrolase, EC 3.1.6.1, 3.1.6.8
   Sulfatide + H2O ⇌ Cerebroside + Sulfate + H+  (cytosol)
   Genes: vir:X953_15095

Steroid hormone biosynthesis
1. Estrone 3-sulfate sulfohydrolase, EC 3.1.6.1, 3.1.6.2
   Estrone 3-sulfate + H2O → Estrone + Sulfate + H+  (cytosol)
   Genes: vir:X953_15095

Lysine degradation
1. L-Lysine 2,3-aminomutase, EC 5.4.3.2
   L-Lysine ⇌ L-beta-Lysine  (cytosol)
   Genes: tpu:TPADAL_0121

Lysine biosynthesis
1. Udp-N-Acetylmuramoyl-L-Alanyl-D-Glutamate:(L)-Meso-2,6-Diaminoheptanedioate Gamma-Ligase (Adp-Forming), EC 6.3.2.13
   meso-2,6-Diaminopimelate + ATP + UDP-N-acetylmuramoyl-L-alanyl-D-glutamate → UDP-N-acetylmuramoyl-L-alanyl-D-gamma-glutamyl-meso-2-6-diaminopimelate + ADP + Phosphate + H+  (cytosol)
   Genes: tpa:TP_0933
2. UDP-N-acetylmuramoyl-L-alanyl-D-glutamyl-meso-2,6-diaminopimeloyl-D-alanyl-D-alanine synthetase, EC 6.3.2.10, 6.3.2.15
   UDP-N-acetylmuramoyl-L-alanyl-D-gamma-glutamyl-meso-2-6-diaminopimelate + ATP + Ala-Ala ⇌ UDP-N-acetylmuramoyl-L-alanyl-D-glutamyl-6-carboxy-L-lysyl-D-alanyl- D-alanine + ADP + Phosphate + H+  (cytosol)
   Genes: tpa:TP_0386 or hmo:HM1_1592 or slac:SKTS_14590 or halk:CUU95_12670

Citrate cycle (TCA cycle)
1. Complex_II, EC 1.3.5.1
   Q + Succinate ⇌ QH2 + Fumarate  (cytosol)
   Genes: abae:CL176_02520
2. Fumarate Hydratase, EC 4.2.1.2
   L-Malate ⇌ H2O + Fumarate  (cytosol)
   Genes: ccv:CCV52592_0433

Lipopolysaccharide biosynthesis
1. Udp-2,3-Bis(3-Hydroxytetradecanoyl)Glucosamine:2,3-Bis-(3-Hydroxytetradecanoyl)-Alpha-D-Glucosaminyl-1-Phosphate 2,3-Bis(3-Hydroxytetradecanoyl)-Glucosaminyltransferase, EC 2.4.1.182
   UDP-2,3-bis(3-hydroxytetradecanoyl)glucosamine + Lipid X ⇌ Lipid A disaccharide + UDP  (cytosol)
   Genes: bacc:BRDCF_p905

Propanoate metabolism
1. PTAALT-RXN, EC 2.3.1.-, 2.3.1.222, 2.3.1.8
   Propionyl-CoA + Phosphate ⇌ Propionyl phosphate + CoA  (cytosol)
   Genes: tpa:TP_0094
2. ATP:propanoate phosphotransferase, EC 2.7.2.1, 2.7.2.15
   Propionate + ATP ⇌ ADP + Propionyl phosphate  (cytosol)
   Genes: tpa:TP_0476

Taurine and hypotaurine metabolism
1. Acetyl-Coa:Phosphate Acetyltransferase, EC 2.3.1.8
   Phosphate + Acetyl-CoA ⇌ Acetylphosphate + CoA  (cytosol)
   Genes: tpa:TP_0094
2. Acetate Kinase (Ec:2.7.2.1), EC 2.7.2.15
   Acetate + ATP ⇌ ADP + Acetylphosphate  (cytosol)
   Genes: tpa:TP_0476

Streptomycin biosynthesis
1. Hexokinase, EC 2.7.1.1, 2.7.1.2
   ATP + D-Glucose ⇌ ADP + H+ + D-glucose-6-phosphate  (cytosol)
   Genes: tpa:TP_0505

glycerol degradation V
1. Phosphoenolpyruvate:glycerone phosphotransferase, EC 2.7.1.121
   Glycerone + Phosphoenolpyruvate → Pyruvate + Glycerone-phosphate  (cytosol)
   Genes: mant:BHD05_11420

Biosynthesis of ansamycins
1. 1-deoxy-1-imino-D-erythrose 4-phosphate synthase, EC 2.2.1.1
   Aminofructose 6-phosphate + ribose-5-phosphate ⇌ Iminoerythrose 4-phosphate + Sedoheptulose7-phosphate  (cytosol)
   Genes: tpo:TPAMA_0560
2. rxn04448, EC 4.2.1.144
   AminoDHS → AHBA + H2O + H+  (cytosol)
   Genes: bvo:Pan97_19970

enterobacterial common antigen biosynthesis
1. Udp-N-Acetyl-D-Glucosamine:Undecaprenyl-Phosphate N-Acetyl-D-Glucosamine Phosphotransferase, EC 2.7.8.33
   UDP-N-acetylglucosamine + Undecaprenylphosphate ⇌ Undecaprenyl diphospho N-acetyl-glucosamine + UMP  (cytosol)
   Genes: gur:Gura_3046

Naphthalene degradation
1. Alcohol:Nad+ Oxidoreductase, EC 1.1.1.1
   (2-Naphthyl)methanol + NAD ⇌ 2-Naphthaldehyde + NADH + H+  (cytosol)
   Genes: calo:Cal7507_3911
2. 1-Hydroxymethylnaphthalene:Nad+ Oxidoreductase, EC 1.1.1.1
   1-Naphthalenemethanol + NAD ⇌ 1-Naphthaldehyde + NADH + H+  (cytosol)
   Genes: calo:Cal7507_3911

Fatty Acid Degradation
1. primary_alcohol:NAD+ oxidoreductase, EC 1.1.1.1, 1.1.1.71
   1-Alcohol + NAD ⇌ RCHO + NADH + H+  (cytosol)
   Genes: calo:Cal7507_3911

Tyrosine metabolism
1. 3,4-Dihydroxyphenylglycolaldehyde Reductase, EC 1.1.1.1
   3,4-Dihydroxymandelaldehyde + NADH + H+ ⇌ 3,4-Dihydroxyphenylethyleneglycol + NAD  (cytosol)
   Genes: calo:Cal7507_3911
2. L-Tyrosine Phenol-Lyase (Deaminating; Pyruvate-Forming), EC 4.1.99.2
   H2O + L-Tyrosine → Phenol + NH3 + Pyruvate  (cytosol)

Butanoate metabolism
1. butanal dehydrogenase, EC 1.2.1.10, 1.2.1.57, 1.2.1.87
   Butanal + NAD + CoA ⇌ Butyryl-CoA + NADH + H+  (cytosol)
   Genes: calo:Cal7507_3911

Styrene degradation
1. Acrylamidase, EC 3.5.1.4
   Acrylamide + H2O → Acrylate + NH3  (cytosol)
   Genes: vei:Veis_0353

Tryptophan metabolism
1. Indole Acetamide Hydrolase, EC 3.5.1.4
   Indole-3-acetamide + H2O → Indoleacetate + NH3  (cytosol)
   Genes: vei:Veis_0353

coenzyme B/coenzyme M regeneration IV (H2-dependent)
1. rxn42401_c, EC 1.8.98.5
   CoM + HTP + 2 Reduced-ferredoxins + 2 H+ → CoM-S-S-CoB + 2 Oxidized-ferredoxins + 2 H2  (cytosol)

anaerobic aromatic compound degradation (Thauera aromatica)
1. phenol kinase
   Phenol + Phosphate → Phenylphosphate + H2O  (cytosol)

C4 photosynthetic carbon assimilation cycle, NAD-ME type
1. L-alanine transport via diffusion (extracellular to periplasm)
   L-Alanine [extracellular] → L-Alanine [cytosol]

4-coumarate degradation (anaerobic)
1. 4-hydroxybenzaldehyde dehydrogenase, EC 1.2.1.-
   p-Hydroxybenzaldehyde + H2O + NAD(P)+ → 2 H+ + 4-Hydroxybenzoate + NADH-P-OR-NOP  (cytosol)

L-proline biosynthesis II (from arginine)
1. L-Citrulline N5-carbamoyldihydrolase, EC 3.5.1.20
   H2O + 2 H+ + Citrulline → CO2 + NH3 + Ornithine  (cytosol)

iron reduction and absorption
1. RXN-9458.ce
   2 Fe2+ [extracellular] → 2 Fe2+ [cytosol]

assimilatory sulfate reduction II
1. SULFITE-REDUCTASE-FERREDOXIN-RXN, EC 1.8.7.1
   3 H2O + H2S + 6 Oxidized-ferredoxins → 6 H+ + Sulfite + 6 Reduced-ferredoxins  (cytosol)

mixed acid fermentation
1. F or mate-hydrogen lyase
   Formate + H+ → CO2 + H2  (cytosol)

superpathway of purine nucleotides de novo biosynthesis II
1. glycinamide ribonucleotide transformylase, EC 2.1.2.-
   ATP + Formate + GAR → ADP + Phosphate + H+ + N-Formyl-GAR  (cytosol)